Microbial metabolism in diverse environments - Paludibaculum fermentans (part 1 of 2)
KEGG pathway pfer01120
Organism: Paludibaculum fermentans (Prokaryotes > Bacteria > Acidobacteriota > Paludibaculum)
Derived from the reference map by orthology, which does not show that the pathway is active here.
Class: Pathway map

Pentose phosphate pathway (Pentose phosphate cycle) (module M00004, complete in this genome):
(1) beta-D-Glucose 6-phosphate <=> D-Glucono-1,5-lactone 6-phosphate. beta-D-Glucose 6-phosphate + NADP+ <=> D-Glucono-1,5-lactone 6-phosphate + NADPH + H+ (R02736, EC 1.1.1.363, 1.1.1.49). Catalysed by glucose-6-phosphate 1-dehydrogenase: zwf (IRI77_03010). Alternatively: beta-D-Glucose 6-phosphate + NAD+ <=> D-Glucono-1,5-lactone 6-phosphate + NADH + H+ (R10907, EC 1.1.1.363). Catalysed by glucose-6-phosphate 1-dehydrogenase: zwf.
(2) D-Glucono-1,5-lactone 6-phosphate <=> 6-Phospho-D-gluconate. D-Glucono-1,5-lactone 6-phosphate + H2O <=> 6-Phospho-D-gluconate (R02035, EC 3.1.1.31). Catalysed by 6-phosphogluconolactonase: pgl (IRI77_03020); 6-phosphogluconolactonase: IRI77_30100, IRI77_34525.
(3) 6-Phospho-D-gluconate <=> D-Ribulose 5-phosphate. 6-Phospho-D-gluconate + NADP+ <=> D-Ribulose 5-phosphate + CO2 + NADPH + H+ (R01528, EC 1.1.1.44). Catalysed by 6-phosphogluconate dehydrogenase: gndA (IRI77_03060), gnd (IRI77_08985), gndA (IRI77_10510). Alternatively: 6-Phospho-D-gluconate + NAD+ <=> D-Ribulose 5-phosphate + CO2 + NADH + H+ (R10221, EC 1.1.1.343). Catalysed by 6-phosphogluconate dehydrogenase: gndA, gnd.
(4) D-Ribulose 5-phosphate <=> D-Xylulose 5-phosphate (R01529, EC 5.1.3.1). Catalysed by ribulose-phosphate 3-epimerase: rpe (IRI77_17410), IRI77_23215.
(5) From the product of step 3: D-Ribulose 5-phosphate <=> D-Ribose 5-phosphate. D-Ribose 5-phosphate <=> D-Ribulose 5-phosphate (R01056, EC 5.3.1.6). Catalysed by ribose 5-phosphate isomerase A: rpiA (IRI77_20065); ribose 5-phosphate isomerase B: rpiB (IRI77_12355), rpiB (IRI77_18570), rpiB (IRI77_28925).
(6) D-Ribose 5-phosphate + D-Xylulose 5-phosphate <=> Sedoheptulose 7-phosphate + D-Glyceraldehyde 3-phosphate. Sedoheptulose 7-phosphate + D-Glyceraldehyde 3-phosphate <=> D-Ribose 5-phosphate + D-Xylulose 5-phosphate (R01641, EC 2.2.1.1). Catalysed by transketolase: IRI77_01125, IRI77_01130, IRI77_07465, IRI77_07470, tkt (IRI77_08830), IRI77_32320.
(7) Sedoheptulose 7-phosphate + D-Glyceraldehyde 3-phosphate <=> D-Erythrose 4-phosphate + D-Fructose 6-phosphate (R08575, EC 2.2.1.2). Catalysed by transaldolase: fsa (IRI77_23485).
(8) D-Erythrose 4-phosphate + D-Xylulose 5-phosphate <=> D-Fructose 6-phosphate + D-Glyceraldehyde 3-phosphate. D-Fructose 6-phosphate + D-Glyceraldehyde 3-phosphate <=> D-Erythrose 4-phosphate + D-Xylulose 5-phosphate (R01067, EC 2.2.1.1). Catalysed by transketolase: IRI77_01125, IRI77_01130, IRI77_07465, IRI77_07470, tkt, IRI77_32320.
(9) D-Fructose 6-phosphate <=> alpha-D-Glucose 6-phosphate. alpha-D-Glucose 6-phosphate <=> D-Fructose 6-phosphate (R13199, EC 5.3.1.9). Catalysed by glucose-6-phosphate isomerase: IRI77_00705.
(10) alpha-D-Glucose 6-phosphate <=> beta-D-Glucose 6-phosphate (R02739, EC 5.3.1.9). Catalysed by glucose-6-phosphate isomerase: IRI77_00705.

Assimilatory sulfate reduction, sulfate => H2S (module M00176, complete in this genome):
(1) Sulfate <=> Adenylyl sulfate. ATP + Sulfate <=> Diphosphate + Adenylyl sulfate (R00529, EC 2.7.7.4). Catalysed by bifunctional enzyme CysN/CysC: cysC (IRI77_19205); sulfate adenylyltransferase subunit 1: IRI77_26700; sulfate adenylyltransferase subunit 2: cysD (IRI77_19200), cysD (IRI77_26695).
(2) Adenylyl sulfate <=> 3'-Phosphoadenylyl sulfate. ATP + Adenylyl sulfate <=> ADP + 3'-Phosphoadenylyl sulfate (R00509, EC 2.7.1.25). Catalysed by bifunctional enzyme CysN/CysC: cysC.
(3) 3'-Phosphoadenylyl sulfate <=> Sulfite. Thioredoxin + 3'-Phosphoadenylyl sulfate <=> Thioredoxin disulfide + Sulfite + Adenosine 3',5'-bisphosphate (R02021, EC 1.8.4.8). Catalysed by phosphoadenosine phosphosulfate reductase: IRI77_26705.
(4) Sulfite <=> Hydrogen sulfide. Hydrogen sulfide + 6 Oxidized ferredoxin + 3 H2O <=> Sulfite + 6 Reduced ferredoxin + 6 H+ (R00859, EC 1.8.7.1). Catalysed by sulfite reductase (ferredoxin): IRI77_25340.

Assimilatory nitrate reduction, nitrate => ammonia (module M00531, complete in this genome):
(1) Nitrate <=> Nitrite. Nitrite + Acceptor + H2O <=> Nitrate + Reduced acceptor (R00798, EC 1.7.99.-). Catalysed by assimilatory nitrate reductase catalytic subunit: IRI77_14260.
(2) Nitrite <=> Ammonia. Ammonia + 3 NAD+ + 2 H2O <=> Nitrite + 3 NADH + 3 H+ (R00787, EC 1.7.1.4). Catalysed by nitrite reductase [NAD(P)H] small subunit: nirD (IRI77_17790); nitrite reductase [NAD(P)H] large subunit: IRI77_17795. Alternatively: Ammonia + 3 NADP+ + 2 H2O <=> Nitrite + 3 NADPH + 3 H+ (R00789, EC 1.7.1.4). Catalysed by nitrite reductase [NAD(P)H] small subunit: nirD; nitrite reductase [NAD(P)H] large subunit: IRI77_17795.

Phosphate acetyltransferase-acetate kinase pathway, acetyl-CoA => acetate (module M00579, complete in this genome):
(1) Acetyl-CoA <=> Acetyl phosphate. Acetyl-CoA + Orthophosphate <=> CoA + Acetyl phosphate (R00230, EC 2.3.1.8). Catalysed by phosphate acetyltransferase: IRI77_19530.
(2) Acetyl phosphate <=> Acetate. ATP + Acetate <=> ADP + Acetyl phosphate (R00315, EC 2.7.2.1). Catalysed by acetate kinase: IRI77_03225, IRI77_30360, IRI77_35375.

CAM (Crassulacean acid metabolism), light (module M00169, complete in this genome):
(1) (S)-Malate <=> Pyruvate + CO2. (S)-Malate + NADP+ <=> Pyruvate + CO2 + NADPH + H+ (R00216, EC 1.1.1.40). Catalysed by malate dehydrogenase (oxaloacetate-decarboxylating)(NADP+): IRI77_16465.
(2) Pyruvate <=> Phosphoenolpyruvate. ATP + Pyruvate + Orthophosphate <=> AMP + Phosphoenolpyruvate + Diphosphate (R00206, EC 2.7.9.1). Catalysed by pyruvate, orthophosphate dikinase: IRI77_34130.

Reductive citrate cycle (Arnon-Buchanan cycle) (module M00173, partly present):
(1) Acetyl-CoA <=> Pyruvate. 2 Reduced ferredoxin + Acetyl-CoA + CO2 + 2 H+ <=> 2 Oxidized ferredoxin + Pyruvate + CoA (R01196, EC 1.2.7.1, 1.2.7.11). Catalysed by 2-oxoglutarate/2-oxoacid ferredoxin oxidoreductase subunit alpha: IRI77_27300, IRI77_32135; 2-oxoglutarate/2-oxoacid ferredoxin oxidoreductase subunit beta: IRI77_27295, IRI77_32130; pyruvate-ferredoxin/flavodoxin oxidoreductase: nifJ (IRI77_26685). Alternatively: Pyruvate + CoA + Oxidized flavodoxin <=> Acetyl-CoA + CO2 + Reduced flavodoxin (R10866, EC 1.2.8.1). Catalysed by pyruvate-ferredoxin/flavodoxin oxidoreductase: nifJ.
(2) Pyruvate <=> Phosphoenolpyruvate. Reaction R00206 (IRI77_34130), as in step 2 of module M00169.
(3) Phosphoenolpyruvate <=> Oxaloacetate. Reaction R00345. No gene is listed for this step.
Alternative to steps 2-3: Pyruvate <=> Oxaloacetate. ATP + Pyruvate + HCO3- <=> ADP + Orthophosphate + Oxaloacetate (R00344, EC 6.4.1.1). Catalysed by pyruvate carboxylase: IRI77_28730.
(4) Oxaloacetate <=> (S)-Malate. (S)-Malate + NAD+ <=> Oxaloacetate + NADH + H+ (R00342, EC 1.1.1.37). Catalysed by malate dehydrogenase: mdh (IRI77_19525).
(5) (S)-Malate <=> Fumarate. (S)-Malate <=> Fumarate + H2O (R01082, EC 4.2.1.2). Catalysed by fumarate hydratase, class I: IRI77_35130; fumarate hydratase, class II: IRI77_00625.
(6) Fumarate <=> Succinate. Quinone + Succinate <=> Hydroquinone + Fumarate (R02164, EC 1.3.5.1). Catalysed by succinate dehydrogenase flavoprotein subunit: IRI77_21020; succinate dehydrogenase iron-sulfur subunit: IRI77_21015; succinate dehydrogenase cytochrome b subunit: IRI77_21025.
(7) Succinate <=> Succinyl-CoA. ATP + Succinate + CoA <=> ADP + Orthophosphate + Succinyl-CoA (R00405, EC 6.2.1.5). Catalysed by succinyl-CoA synthetase alpha subunit: sucD (IRI77_02990); succinyl-CoA synthetase beta subunit: sucC (IRI77_02995).
(8) Succinyl-CoA <=> 2-Oxoglutarate. 2 Reduced ferredoxin + Succinyl-CoA + CO2 + 2 H+ <=> 2 Oxidized ferredoxin + 2-Oxoglutarate + CoA (R01197, EC 1.2.7.11, 1.2.7.3). Catalysed by 2-oxoglutarate/2-oxoacid ferredoxin oxidoreductase subunit alpha: IRI77_27300, IRI77_32135; 2-oxoglutarate/2-oxoacid ferredoxin oxidoreductase subunit beta: IRI77_27295, IRI77_32130; 2-oxoglutarate ferredoxin oxidoreductase subunit delta: IRI77_32140, IRI77_33010; 2-oxoglutarate ferredoxin oxidoreductase subunit gamma: IRI77_32125.
(9) 2-Oxoglutarate <=> Isocitrate. Isocitrate + NADP+ <=> 2-Oxoglutarate + CO2 + NADPH + H+ (R00267, EC 1.1.1.42). Catalysed by isocitrate dehydrogenase: IRI77_02965, IRI77_17955.
(10) Isocitrate <=> cis-Aconitate. Isocitrate <=> cis-Aconitate + H2O (R01900, EC 4.2.1.3). Catalysed by aconitate hydratase: acnA (IRI77_01075).
(11) cis-Aconitate <=> Citrate. Citrate <=> cis-Aconitate + H2O (R01325, EC 4.2.1.3). Catalysed by aconitate hydratase: acnA.
(12) Citrate <=> (3S)-Citryl-CoA. Reaction R01322. No gene is listed for this step.
(13) (3S)-Citryl-CoA <=> Oxaloacetate + Acetyl-CoA. Reaction R00354. No gene is listed for this step.

Reductive pentose phosphate cycle (Calvin cycle) (module M00165, partly present):
(1) CO2 + D-Ribulose 1,5-bisphosphate <=> 3-Phospho-D-glycerate. Reaction R00024. No gene is listed for this step.
(2) 3-Phospho-D-glycerate <=> 3-Phospho-D-glyceroyl phosphate. ATP + 3-Phospho-D-glycerate <=> ADP + 3-Phospho-D-glyceroyl phosphate (R01512, EC 2.7.2.3). Catalysed by phosphoglycerate kinase: IRI77_14670.
(3) 3-Phospho-D-glyceroyl phosphate <=> D-Glyceraldehyde 3-phosphate. D-Glyceraldehyde 3-phosphate + Orthophosphate + NAD+ <=> 3-Phospho-D-glyceroyl phosphate + NADH + H+ (R01061, EC 1.2.1.12). Catalysed by glyceraldehyde 3-phosphate dehydrogenase (phosphorylating): gap (IRI77_33110).
(4) D-Glyceraldehyde 3-phosphate <=> Glycerone phosphate (R01015, EC 5.3.1.1). Catalysed by triosephosphate isomerase (TIM): IRI77_37275.
(5) D-Glyceraldehyde 3-phosphate + Glycerone phosphate <=> D-Fructose 1,6-bisphosphate. D-Fructose 1,6-bisphosphate <=> Glycerone phosphate + D-Glyceraldehyde 3-phosphate (R01068, EC 4.1.2.13). Catalysed by fructose-bisphosphate aldolase, class II: IRI77_32635; fructose-bisphosphate aldolase, class I: IRI77_23105.
(6) D-Fructose 1,6-bisphosphate <=> D-Fructose 6-phosphate. Reaction R00762. No gene is listed for this step.
(7) D-Fructose 6-phosphate + D-Glyceraldehyde 3-phosphate <=> D-Erythrose 4-phosphate + D-Xylulose 5-phosphate. Reaction R01067 (IRI77_01125, IRI77_01130, IRI77_07465, IRI77_07470, tkt, IRI77_32320), as in step 8 of module M00004.
(8) D-Erythrose 4-phosphate + Glycerone phosphate <=> Sedoheptulose 1,7-bisphosphate. Sedoheptulose 1,7-bisphosphate <=> Glycerone phosphate + D-Erythrose 4-phosphate (R01829, EC 4.1.2.13). Catalysed by fructose-bisphosphate aldolase, class II: IRI77_32635; fructose-bisphosphate aldolase, class I: IRI77_23105.
(9) From the product of step 7: D-Erythrose 4-phosphate + D-Fructose 6-phosphate <=> Sedoheptulose 7-phosphate + D-Glyceraldehyde 3-phosphate. Reaction R08575 (fsa), as in step 7 of module M00004.
(10) From the product of step 8: Sedoheptulose 1,7-bisphosphate <=> Sedoheptulose 7-phosphate. Reaction R01845. No gene is listed for this step.
(11) Sedoheptulose 7-phosphate + D-Glyceraldehyde 3-phosphate <=> D-Ribose 5-phosphate + D-Xylulose 5-phosphate. Reaction R01641 (IRI77_01125, IRI77_01130, IRI77_07465, IRI77_07470, tkt, IRI77_32320), as in step 6 of module M00004.
(12) D-Ribose 5-phosphate <=> D-Ribulose 5-phosphate. Reaction R01056 (rpiA, rpiB), as in step 5 of module M00004.
(13) From the product of step 11: D-Xylulose 5-phosphate <=> D-Ribulose 5-phosphate. Reaction R01529 (rpe, IRI77_23215), as in step 4 of module M00004.
(14) D-Ribulose 5-phosphate <=> D-Ribulose 1,5-bisphosphate. Reaction R01523. No gene is listed for this step.

Formaldehyde assimilation, serine pathway (module M00346, partly present):
(1) Glycine <=> L-Serine. 5,10-Methylenetetrahydrofolate + Glycine + H2O <=> Tetrahydrofolate + L-Serine (R00945, EC 2.1.2.1). Catalysed by glycine hydroxymethyltransferase: IRI77_12350.
(2) L-Serine <=> Hydroxypyruvate. L-Serine + Glyoxylate <=> Hydroxypyruvate + Glycine (R00588, EC 2.6.1.45). Catalysed by alanine-glyoxylate transaminase / serine-glyoxylate transaminase / serine-pyruvate transaminase: IRI77_34015.
(3) Hydroxypyruvate <=> D-Glycerate. D-Glycerate + NAD+ <=> Hydroxypyruvate + NADH + H+ (R01388, EC 1.1.1.26). Catalysed by glyoxylate reductase: IRI77_24330, IRI77_29140.
(4) D-Glycerate <=> 2-Phospho-D-glycerate. D-Glycerate + ATP <=> 2-Phospho-D-glycerate + ADP (R08572, EC 2.7.1.165). Catalysed by glycerate 2-kinase: IRI77_20630.
(5) 2-Phospho-D-glycerate <=> Phosphoenolpyruvate. 2-Phospho-D-glycerate <=> Phosphoenolpyruvate + H2O (R00658, EC 4.2.1.11). Catalysed by enolase 1/2/3: eno (IRI77_06520), eno (IRI77_19515).
(6) Phosphoenolpyruvate <=> Oxaloacetate. Reaction R00345. No gene is listed for this step.
(7) Oxaloacetate <=> (S)-Malate. Reaction R00342 (mdh), as in step 4 of module M00173.
(8) (S)-Malate <=> L-Malyl-CoA. Reaction R01256. No gene is listed for this step.
(9) L-Malyl-CoA <=> Glyoxylate. Reaction R00473. No gene is listed for this step.
(10) Glyoxylate <=> Glycine. Reaction R00588 (IRI77_34015), as in step 2 of module M00346.

Semi-phosphorylative Entner-Doudoroff pathway, gluconate => glycerate-3P (module M00308, partly present):
(1) D-Gluconic acid <=> 2-Dehydro-3-deoxy-D-gluconate. Reaction R01538. No gene is listed for this step.
(2) 2-Dehydro-3-deoxy-D-gluconate <=> 2-Dehydro-3-deoxy-6-phospho-D-gluconate. ATP + 2-Dehydro-3-deoxy-D-gluconate <=> ADP + 2-Dehydro-3-deoxy-6-phospho-D-gluconate (R01541, EC 2.7.1.45). Catalysed by 2-dehydro-3-deoxygluconokinase: IRI77_04640, IRI77_08990.
(3) 2-Dehydro-3-deoxy-6-phospho-D-gluconate <=> D-Glyceraldehyde 3-phosphate + Pyruvate (R05605, EC 4.1.2.14). Catalysed by 2-dehydro-3-deoxyphosphogluconate aldolase / (4S)-4-hydroxy-2-oxoglutarate aldolase: eda (IRI77_06965), IRI77_16710.
(4) D-Glyceraldehyde 3-phosphate <=> 3-Phospho-D-glyceroyl phosphate. Reaction R01061 (gap), as in step 3 of module M00165.
(5) 3-Phospho-D-glyceroyl phosphate <=> 3-Phospho-D-glycerate. Reaction R01512 (IRI77_14670), as in step 2 of module M00165.

Further reactions:
Acetyl-CoA <=> Malonyl-CoA. ATP + Acetyl-CoA + HCO3- <=> ADP + Orthophosphate + Malonyl-CoA (R00742, EC 6.4.1.2). Catalysed by acetyl-CoA carboxylase, biotin carboxylase subunit: accC (IRI77_01015); acetyl-CoA carboxylase carboxyl transferase subunit alpha: IRI77_23730; acetyl-CoA carboxylase carboxyl transferase subunit beta: IRI77_30195; acetyl-CoA carboxylase biotin carboxyl carrier protein: accB (IRI77_01020).
Propanoyl-CoA <=> (S)-Methylmalonyl-CoA. ATP + Propanoyl-CoA + HCO3- <=> ADP + Orthophosphate + (S)-Methylmalonyl-CoA (R01859, EC 6.4.1.3). Catalysed by propionyl-CoA carboxylase alpha subunit: accC (IRI77_20005); propionyl-CoA carboxylase beta subunit: IRI77_20000.
(S)-Methylmalonyl-CoA <=> (R)-Methylmalonyl-CoA. (R)-Methylmalonyl-CoA <=> (S)-Methylmalonyl-CoA (R02765, EC 5.1.99.1). Catalysed by methylmalonyl-CoA/ethylmalonyl-CoA epimerase: IRI77_05270.
(R)-Methylmalonyl-CoA <=> Succinyl-CoA (R00833, EC 5.4.99.2). Catalysed by methylmalonyl-CoA mutase: IRI77_05275, scpA (IRI77_05280); methylmalonyl-CoA mutase, N-terminal domain: IRI77_23665; methylmalonyl-CoA mutase, C-terminal domain: IRI77_23670.
(S)-3-Hydroxybutanoyl-CoA <=> Acetoacetyl-CoA. (S)-3-Hydroxybutanoyl-CoA + NAD+ <=> Acetoacetyl-CoA + NADH + H+ (R01975, EC 1.1.1.35). Catalysed by 3-hydroxyacyl-CoA dehydrogenase: IRI77_31615.
Acetoacetyl-CoA <=> Acetyl-CoA. 2 Acetyl-CoA <=> CoA + Acetoacetyl-CoA (R00238, EC 2.3.1.16, 2.3.1.9). Catalysed by acetyl-CoA C-acetyltransferase: IRI77_07660, IRI77_22295; acetyl-CoA acyltransferase: IRI77_31620.
(2S)-Ethylmalonyl-CoA <=> (2R)-Ethylmalonyl-CoA (R09979, EC 5.1.99.1). Catalysed by methylmalonyl-CoA/ethylmalonyl-CoA epimerase: IRI77_05270.
Oxaloacetate + Acetyl-CoA <=> Citrate. Citrate + CoA <=> Acetyl-CoA + H2O + Oxaloacetate (R00351, EC 2.3.3.1). Catalysed by citrate synthase: IRI77_03550, IRI77_21865.
Isocitrate <=> Oxalosuccinate. Isocitrate + NADP+ <=> Oxalosuccinate + NADPH + H+ (R01899, EC 1.1.1.42). Catalysed by isocitrate dehydrogenase: IRI77_02965, IRI77_17955.
Oxalosuccinate <=> 2-Oxoglutarate. Oxalosuccinate <=> 2-Oxoglutarate + CO2 (R00268, EC 1.1.1.42). Catalysed by isocitrate dehydrogenase: IRI77_02965, IRI77_17955.
2-Oxoglutarate <=> L-Glutamate. L-Glutamate + NADP+ + H2O <=> 2-Oxoglutarate + Ammonia + NADPH + H+ (R00248, EC 1.4.1.13, 1.4.1.3). Catalysed by glutamate dehydrogenase (NAD(P)+): IRI77_02330; glutamate synthase (NADPH) small chain: gltA (IRI77_02375), IRI77_20540.
5-Aminopentanoate <=> 5-Oxopentanoate. 5-Aminopentanoate + 2-Oxoglutarate <=> 5-Oxopentanoate + L-Glutamate (R02274, EC 2.6.1.48). Catalysed by 4-aminobutyrate aminotransferase / (S)-3-amino-2-methylpropionate transaminase / 5-aminovalerate transaminase: IRI77_24570, IRI77_31740.
(S)-2-Hydroxyglutarate <=> 2-Oxoglutarate. (S)-2-Hydroxyglutarate + Quinone <=> 2-Oxoglutarate + Hydroquinone (R12217, EC 1.1.5.13). Catalysed by (S)-2-hydroxyglutarate dehydrogenase: lhgO (IRI77_33930).
Glutaryl-CoA <=> Crotonoyl-CoA. Glutaryl-CoA + Electron-transferring flavoprotein <=> Crotonoyl-CoA + Reduced electron-transferring flavoprotein + CO2 (R02488, EC 1.3.8.6). Catalysed by glutaryl-CoA dehydrogenase: IRI77_24280.
L-2-Aminoadipate 6-semialdehyde <=> L-2-Aminoadipate (R13037). Catalysed by L-aminoadipate-semialdehyde dehydrogenase: IRI77_22030.
Phenylacetic acid <=> Phenylacetyl-CoA. ATP + Phenylacetic acid + CoA <=> AMP + Diphosphate + Phenylacetyl-CoA (R02539, EC 6.2.1.30). Catalysed by phenylacetate-CoA ligase: IRI77_11960.
(3S)-3-Hydroxyadipyl-CoA <=> 3-Oxoadipyl-CoA. (3S)-3-Hydroxyadipyl-CoA + NAD+ <=> 3-Oxoadipyl-CoA + NADH + H+ (R06941, EC 1.1.1.157). Catalysed by 3-hydroxybutyryl-CoA dehydrogenase: IRI77_16140.
3-Oxoadipyl-CoA <=> Succinyl-CoA. Succinyl-CoA + Acetyl-CoA <=> CoA + 3-Oxoadipyl-CoA (R00829, EC 2.3.1.16). Catalysed by acetyl-CoA acyltransferase: IRI77_31620.
Acetate <=> Acetyl-CoA. ATP + Acetate + CoA <=> AMP + Diphosphate + Acetyl-CoA (R00235, EC 6.2.1.1). Catalysed by acetyl-CoA synthetase: acs (IRI77_03735).
CO2 <=> Formate. Formate + NADP+ <=> CO2 + NADPH + H+ (R00134, EC 1.17.1.10). Catalysed by formate dehydrogenase (NADP+) beta subunit: IRI77_15560.
10-Formyltetrahydrofolate <=> 5,10-Methenyltetrahydrofolate. 5,10-Methenyltetrahydrofolate + H2O <=> 10-Formyltetrahydrofolate + H+ (R01655, EC 3.5.4.9). Catalysed by methylenetetrahydrofolate dehydrogenase (NADP+) / methenyltetrahydrofolate cyclohydrolase: folD (IRI77_11350).
5,10-Methenyltetrahydrofolate <=> 5,10-Methylenetetrahydrofolate. 5,10-Methylenetetrahydrofolate + NADP+ <=> 5,10-Methenyltetrahydrofolate + NADPH (R01220, EC 1.5.1.5). Catalysed by methylenetetrahydrofolate dehydrogenase (NADP+) / methenyltetrahydrofolate cyclohydrolase: folD.
5,10-Methylenetetrahydrofolate <=> 5-Methyltetrahydrofolate. 5-Methyltetrahydrofolate + NAD+ <=> 5,10-Methylenetetrahydrofolate + NADH + H+ (R07168, EC 1.5.1.54). Catalysed by methionine synthase / methylenetetrahydrofolate reductase (NADH): IRI77_06245.
(2R)-3-Sulfolactate <=> 3-Sulfopyruvate. (2R)-3-Sulfolactate + NAD+ <=> 3-Sulfopyruvate + NADH + H+ (R07136, EC 1.1.1.37). Catalysed by malate dehydrogenase: mdh.
D-Galactonate <=> 2-Dehydro-3-deoxy-D-galactonate. D-Galactonate <=> 2-Dehydro-3-deoxy-D-galactonate + H2O (R03033, EC 4.2.1.6). Catalysed by galactonate dehydratase: dgoD (IRI77_00120), IRI77_03305, IRI77_04235, IRI77_07975, IRI77_08375, dgoD (IRI77_11910), dgoD (IRI77_15525), IRI77_17635.
L-Aspartate <=> 4-Phospho-L-aspartate. ATP + L-Aspartate <=> ADP + 4-Phospho-L-aspartate (R00480, EC 2.7.2.4). Catalysed by aspartate kinase: lysC (IRI77_34200); bifunctional aspartokinase / homoserine dehydrogenase 1: IRI77_23170.
4-Phospho-L-aspartate <=> L-Aspartate 4-semialdehyde. L-Aspartate 4-semialdehyde + Orthophosphate + NADP+ <=> 4-Phospho-L-aspartate + NADPH + H+ (R02291, EC 1.2.1.11). Catalysed by aspartate-semialdehyde dehydrogenase: IRI77_24665, asd (IRI77_34195).
L-Xylulose 5-phosphate <=> L-Ribulose 5-phosphate. L-Ribulose 5-phosphate <=> L-Xylulose 5-phosphate (R03244, EC 5.1.3.22). Catalysed by L-ribulose-5-phosphate 3-epimerase: IRI77_01860, IRI77_24610.
L-Ribulose 5-phosphate <=> D-Xylulose 5-phosphate (R05850, EC 5.1.3.4). Catalysed by L-ribulose-5-phosphate 4-epimerase: araD (IRI77_25600).
D-Galacturonate <=> D-Tagaturonate (R01983, EC 5.3.1.12). Catalysed by glucuronate isomerase: uxaC (IRI77_04365).
3-Oxopropanoate <=> Acetyl-CoA. 3-Oxopropanoate + CoA + NAD+ <=> Acetyl-CoA + CO2 + NADH + H+ (R00705, EC 1.2.1.18, 1.2.1.27). Catalysed by malonate-semialdehyde dehydrogenase (acetylating) / methylmalonate-semialdehyde dehydrogenase: IRI77_09310.
3-Oxopropanoate <=> Acetyl-CoA. 3-Oxopropanoate + CoA + NADP+ <=> Acetyl-CoA + CO2 + NADPH + H+ (R00706, EC 1.2.1.18). Catalysed by malonate-semialdehyde dehydrogenase (acetylating) / methylmalonate-semialdehyde dehydrogenase: IRI77_09310.
D-Fructose 6-phosphate <=> D-Fructose 1,6-bisphosphate. ATP + D-Fructose 6-phosphate <=> ADP + D-Fructose 1,6-bisphosphate (R00756, EC 2.7.1.11). Catalysed by 6-phosphofructokinase 1: IRI77_29340; 6-phosphofructokinase 2: IRI77_24825; ATP-dependent phosphofructokinase / diphosphate-dependent phosphofructokinase: IRI77_07585.
Oxaloacetate <=> Phosphoenolpyruvate. ATP + Oxaloacetate <=> ADP + Phosphoenolpyruvate + CO2 (R00341, EC 4.1.1.49). Catalysed by phosphoenolpyruvate carboxykinase (ATP): pckA (IRI77_12755), pckA (IRI77_16820).
cis,cis-Muconate <=> (S)-5-Oxo-2,5-dihydrofuran-2-acetate (R06989, EC 5.5.1.1). Catalysed by muconate cycloisomerase: IRI77_22540, IRI77_35510.
N(alpha)-Acetyl-L-2,4-diaminobutyrate <=> L-2,4-Diaminobutanoate. N(alpha)-Acetyl-L-2,4-diaminobutyrate + H2O <=> L-2,4-Diaminobutanoate + Acetate (R09801, EC 3.5.1.125). Catalysed by N2-acetyl-L-2,4-diaminobutanoate deacetylase: IRI77_06400.
(Z)-But-2-ene-1,2,3-tricarboxylate <=> (2S,3R)-3-Hydroxybutane-1,2,3-tricarboxylate. (2S,3R)-3-Hydroxybutane-1,2,3-tricarboxylate <=> (Z)-But-2-ene-1,2,3-tricarboxylate + H2O (R04425, EC 4.2.1.99). Catalysed by aconitate hydratase A / 2-methylisocitrate dehydratase: acnA.
Nitric oxide <=> Nitrous oxide. 2 Nitric oxide + 2 Ferrocytochrome c + 2 H+ <=> Nitrous oxide + 2 Ferricytochrome c + H2O (R00294, EC 1.7.2.5). Catalysed by nitric oxide reductase subunit B: IRI77_19445.
D-Galacturonate <=> L-Galactonate. L-Galactonate + NADP+ <=> D-Galacturonate + NADPH + H+ (R07676, EC 1.1.1.-). Catalysed by D-galacturonate reductase: IRI77_24565.
Glycolate <=> Glyoxylate. Glycolate + Oxygen <=> Glyoxylate + Hydrogen peroxide (R00475, EC 1.1.3.15). Catalysed by glycolate dehydrogenase FAD-linked subunit: IRI77_18635; glycolate dehydrogenase FAD-binding subunit: IRI77_10940; glycolate dehydrogenase iron-sulfur subunit: IRI77_10945.
Glycolate <=> Glyoxylate. Glycolate + Acceptor <=> Glyoxylate + Reduced acceptor (R00476, EC 1.1.99.14). Catalysed by glycolate dehydrogenase FAD-linked subunit: IRI77_18635; glycolate dehydrogenase FAD-binding subunit: IRI77_10940; glycolate dehydrogenase iron-sulfur subunit: IRI77_10945.
Glycolate <=> Glyoxylate. Glycolate + NAD+ <=> Glyoxylate + NADH + H+ (R00717, EC 1.1.1.26). Catalysed by glyoxylate reductase: IRI77_24330, IRI77_29140.
Fumarate + Acetoacetate <=> 4-Fumarylacetoacetate. Acetoacetate + Fumarate <=> 4-Fumarylacetoacetate + H2O (R01364, EC 3.7.1.2). Catalysed by fumarylacetoacetase: fahA (IRI77_24360).
Pyruvate <=> Phosphoenolpyruvate. ATP + Pyruvate <=> ADP + Phosphoenolpyruvate (R00200, EC 2.7.1.40). Catalysed by pyruvate kinase: pyk (IRI77_22075).
Phosphonoacetaldehyde <=> Acetaldehyde. Phosphonoacetaldehyde + H2O <=> Acetaldehyde + Orthophosphate (R00747, EC 3.11.1.1). Catalysed by phosphonoacetaldehyde hydrolase: IRI77_29620.
Pyruvate <=> Acetyl-CoA. Pyruvate + CoA + NAD+ <=> Acetyl-CoA + CO2 + NADH + H+ (R00209, EC 1.2.1.104). Catalysed by pyruvate dehydrogenase E1 component: IRI77_03345; dihydrolipoyl dehydrogenase: lpdA (IRI77_20940); pyruvate dehydrogenase E2 component (dihydrolipoyllysine-residue acetyltransferase): sucB (IRI77_20950).
Pyruvate + Succinate semialdehyde <=> 2,4-Dihydroxyhept-2-enedioate. Succinate semialdehyde + Pyruvate <=> 2,4-Dihydroxyhept-2-enedioate (R01647, EC 4.1.2.52). Catalysed by 4-hydroxy-2-oxoheptanedioate aldolase: IRI77_17335, IRI77_29130, IRI77_31575.
(S)-3-Hydroxybutanoyl-CoA <=> Acetoacetyl-CoA. (S)-3-Hydroxybutanoyl-CoA + NADP+ <=> Acetoacetyl-CoA + NADPH + H+ (R01976, EC 1.1.1.157). Catalysed by 3-hydroxybutyryl-CoA dehydrogenase: IRI77_16140.
3-Methyl-cis,cis-hexadienedioate <=> 3-Methylmuconolactone (R09229, EC 5.5.1.1). Catalysed by muconate cycloisomerase: IRI77_22540, IRI77_35510.
L-Glutamate <=> L-Glutamine. 2 L-Glutamate + 2 Oxidized ferredoxin <=> L-Glutamine + 2-Oxoglutarate + 2 Reduced ferredoxin + 2 H+ (R00021, EC 1.4.7.1). Catalysed by glutamate synthase (ferredoxin): gltB (IRI77_20545).
L-Glutamate <=> L-Glutamine. 2 L-Glutamate + NADP+ <=> L-Glutamine + 2-Oxoglutarate + NADPH + H+ (R00114, EC 1.4.1.13). Catalysed by glutamate synthase (NADPH) small chain: gltA, IRI77_20540.
L-Glutamate <=> 2-Oxoglutarate. L-Glutamate + NAD+ + H2O <=> 2-Oxoglutarate + Ammonia + NADH + H+ (R00243, EC 1.4.1.3). Catalysed by glutamate dehydrogenase (NAD(P)+): IRI77_02330.
2-Oxoglutarate <=> Succinyl-CoA. 2-Oxoglutarate + CoA + NAD+ <=> Succinyl-CoA + CO2 + NADH + H+ (R08549, EC 1.2.1.105). Catalysed by dihydrolipoyl dehydrogenase: lpdA; multifunctional 2-oxoglutarate metabolism enzyme: IRI77_23650.
4-Aminobutanoate <=> Succinate semialdehyde. 4-Aminobutanoate + 2-Oxoglutarate <=> Succinate semialdehyde + L-Glutamate (R01648, EC 2.6.1.19). Catalysed by 4-aminobutyrate aminotransferase: IRI77_32675; 4-aminobutyrate aminotransferase / (S)-3-amino-2-methylpropionate transaminase / 5-aminovalerate transaminase: IRI77_24570, IRI77_31740.
L-Glutamate <=> L-Glutamyl-tRNA(Glu). tRNA(Glu) + L-Glutamate + ATP <=> L-Glutamyl-tRNA(Glu) + Diphosphate + AMP (R05578, EC 6.1.1.17). Catalysed by glutamyl-tRNA synthetase: IRI77_31345.
L-Glutamyl-tRNA(Glu) <=> (S)-4-Amino-5-oxopentanoate. L-Glutamyl-tRNA(Glu) + NADPH + H+ <=> (S)-4-Amino-5-oxopentanoate + tRNA(Glu) + NADP+ (R04109, EC 1.2.1.70). Catalysed by glutamyl-tRNA reductase: IRI77_03825.
